Organism: Mus musculus
Category: Metabolic

## Description
A triglyceride (TG, triacylglycerol, TAG, or triacylglyceride) is an ester derived from glycerol and three fatty acids. Triglycerides are the main constituents of body fat in humans and other animals, as well as vegetable fat. They are also present in the blood to enable the bidirectional transference of adipose fat and blood glucose from the liver, and are a major component of human skin oils (Wikipedia). De novo biosynthesis of triglycerides is also known as the phosphatidic acid pathway, and it is mainly associated with the liver and adipose tissue. All membrane-localized enzymes are coloured dark green in the image. First, dihydroxyacetone phosphate (or glycerone phosphate) from glycolysis is used by the cytosolic enzyme glycerol-3-phosphate dehydrogenase [NAD(+)] to synthesize sn-glycerol 3-phosphate. Second, the mitochondrial outer membrane enzyme glycerol-3-phosphate acyltransferase esterifies an acyl-group to the sn-1 position of sn-glycerol 3-phosphate to form 1-acyl-sn-glycerol 3-phosphate (lysophosphatidic acid or LPA). The next three steps are localized to the endoplasmic reticulum membrane. The enzyme 1-acyl-sn-glycerol-3-phosphate acyltransferase converts LPA into phosphatidic acid (1,2-diacyl-sn-glycerol 3-phosphate) by esterifying an acyl-group to the sn-2 position of the glycerol backbone. Next, magnesium-dependent phosphatidate phosphatase catalyzes the conversion of phosphatidic acid into diacylglycerol. Last, the enzyme diacylglycerol O-acyltransferase synthesizes triacylglycerol from diacylglycerol and a fatty acyl-CoA.

## Proteins
Diacylglycerol O-acyltransferase 1 (Dgat1, Q9Z2A7); Glycerol-3-phosphate acyltransferase 1, mitochondrial (Gpam, Q61586); Phosphatidate phosphatase LPIN1 (Lpin1, Q91ZP3); 1-acyl-sn-glycerol-3-phosphate acyltransferase beta (Agpat2, Q8K3K7); Glycerol-3-phosphate dehydrogenase [NAD(+)], cytoplasmic (Gpd1, P13707)

## Metabolites
Coenzyme A; DG(18:1(9Z)/18:1(9Z)/0:0); Dihydroxyacetone phosphate; Eicosapentaenoyl-CoA; Glycerol 3-phosphate; Hydrogen Ion; LPA(18:1(9Z)/0:0); NAD; NADH; Oleoyl-CoA; PA(18:1(9Z)/18:1(9Z)); Phosphate; TG(18:1(9Z)/18:1(9Z)/20:5(5Z,8Z,11Z,14Z,17Z))[iso3]; Water

## Reactions and transport
1. NADH + Dihydroxyacetone phosphate + Hydrogen Ion => NAD + Glycerol 3-phosphate; enzyme: Glycerol-3-phosphate dehydrogenase [NAD(+)], cytoplasmic (Gpd1)
2. Oleoyl-CoA + Glycerol 3-phosphate => Coenzyme A + LPA(18:1(9Z)/0:0); enzyme: Glycerol-3-phosphate acyltransferase 1, mitochondrial (Gpam)
3. Transport: LPA(18:1(9Z)/0:0) [Mitochondrial Outer Membrane] => LPA(18:1(9Z)/0:0) [Endoplasmic Reticulum Membrane]
4. LPA(18:1(9Z)/0:0) + Oleoyl-CoA => Coenzyme A + PA(18:1(9Z)/18:1(9Z)); enzyme: 1-acyl-sn-glycerol-3-phosphate acyltransferase beta (Agpat2)
5. Water + PA(18:1(9Z)/18:1(9Z)) => DG(18:1(9Z)/18:1(9Z)/0:0) + Phosphate; enzyme: Phosphatidate phosphatase LPIN1 (Lpin1)
6. DG(18:1(9Z)/18:1(9Z)/0:0) + Eicosapentaenoyl-CoA => Coenzyme A + TG(18:1(9Z)/18:1(9Z)/20:5(5Z,8Z,11Z,14Z,17Z))[iso3]; enzyme: Diacylglycerol O-acyltransferase 1 (Dgat1)

## Linked pathways
Glycolysis via Dihydroxyacetone phosphate

Pathway: De Novo Triacylglycerol Biosynthesis TG(18:1(9Z)/18:1(9Z)/20:5(5Z,8Z,11Z,14Z,17Z)) (SMP0066385, PW067395)